SRR9275144.asm1 (Gibbons-Lab/2021_microbiome_course_data): Valine, leucine, and isoleucine metabolism
Organism: an organism or community that the file does not name
22 reactions and 19 genes.
The model file names no subsystems; reactions are grouped by the subsystem or pathway that their identifiers have in BiGG, VMH, KEGG or MetaCyc, so a group may be only a fragment of its pathway.

1. 3-hydroxyisobutyryl-CoA hydrolase (3HBCOAHL), EC 3.1.2.4
   (S)-3-Hydroxyisobutyryl-CoA + H2O → 3-Hydroxy-2-methylpropanoate + Coenzyme A + H+  (cytosol)

2. Acetolactate synthase (ACLS), EC 2.2.1.6
   H+ + 2 Pyruvate → (S)-2-Acetolactate + CO2  (cytosol)
   Genes: k141_107_93 or k141_50_130 or k141_58_128 or k141_83_88 or (k141_107_93 and k141_83_88)

3. Ketol-acid reductoisomerase (2,3-dihydroxy-3-methylbutanoate) (KARA1), EC 1.1.1.383, 1.1.1.86
   (R)-2,3-Dihydroxy-3-methylbutanoate + Nicotinamide adenine dinucleotide phosphate ⇌ (S)-2-Acetolactate + H+ + Nicotinamide adenine dinucleotide phosphate - reduced  (cytosol)
   Genes: k141_94_4

4. Acyl CoA dehydrogenase  isobutyryl CoA (ACOADH2), EC 1.3.99.2
   2 Isobutyryl-CoA + O2 → 2 2-Methylprop-2-enoyl-CoA + 2 H2O  (cytosol)

5. Dihydroxy-acid dehydratase (2,3-dihydroxy-3-methylbutanoate) (DHAD1), EC 4.2.1.9
   (R)-2,3-Dihydroxy-3-methylbutanoate → 3-Methyl-2-oxobutanoate + H2O  (cytosol)
   Genes: k141_107_92

6. 2-isopropylmalate synthase (IPPS), EC 2.3.3.13
   3-Methyl-2-oxobutanoate + Acetyl-CoA + H2O → 3-Carboxy-3-hydroxy-4-methylpentanoate + Coenzyme A + H+  (cytosol)
   Genes: k141_111_3 or k141_111_6

7. 2-isopropylmalate hydratase (IPPMIb), EC 4.2.1.33
   2-Isopropylmaleate + H2O ⇌ 3-Carboxy-3-hydroxy-4-methylpentanoate  (cytosol)
   Genes: k141_111_4 or k141_111_5 or (k141_111_4 and k141_111_5)

8. Valine transaminase (VALTA), EC 2.6.1.42, 2.6.1.6
   2-Oxoglutarate + L-Valine ⇌ 3-Methyl-2-oxobutanoate + L-Glutamate  (cytosol)
   Genes: k141_113_5 or k141_32_1

9. Isoleucine transaminase (ILETA), EC 2.6.1.42
   2-Oxoglutarate + L-Isoleucine ⇌ (S)-3-Methyl-2-oxopentanoate + L-Glutamate  (cytosol)
   Genes: k141_113_5

10. Leucine transaminase (LEUTA), EC 2.6.1.42, 2.6.1.6, 2.6.1.67
   2-Oxoglutarate + L-Leucine ⇌ 4-Methyl-2-oxopentanoate + L-Glutamate  (cytosol)
   Genes: k141_113_5

11. IBHH
   2 methylbutyraldehyde + Nicotinamide adenine dinucleotide - reduced ⇌ H+ + Isobutanol + Nicotinamide adenine dinucleotide  (cytosol)
   Genes: k141_26_69

12. 3-isopropylmalate dehydrogenase (IPMD), EC 1.1.1.85
   3-Carboxy-2-hydroxy-4-methylpentanoate + Nicotinamide adenine dinucleotide → 3-Carboxy-4-methyl-2-oxopentanoate + H+ + Nicotinamide adenine dinucleotide - reduced  (cytosol)
   Genes: k141_111_2 or k141_56_277

13. 2-Oxo-4-methyl-3-carboxypentanoate decarboxylation (OMCDC), EC 1.1.1.85
   3-Carboxy-4-methyl-2-oxopentanoate + H+ → 4-Methyl-2-oxopentanoate + CO2  (cytosol)
   Genes: k141_111_2 or k141_56_277 (can also be spontaneous)

14. 3-isopropylmalate dehydratase (IPPMIa), EC 4.2.1.33
   3-Carboxy-2-hydroxy-4-methylpentanoate ⇌ 2-Isopropylmaleate + H2O  (cytosol)
   Genes: k141_111_4 or k141_111_5 or (k141_111_4 and k141_111_5)

15. Isovaleryl CoA synthetase (IVCS)
   3-Methylbutanoic acid + ATP + Coenzyme A → AMP + Isovaleryl-CoA + Diphosphate  (cytosol)
   Genes: k141_130_104

16. MB2CFO
   Flavin adenine dinucleotide oxidized + 2-methylbutanoyl-CoA → Trans-2-Methylbut-2-enoyl-CoA + Flavin adenine dinucleotide reduced + 4 H+  (cytosol)
   Genes: k141_113_63

17. Methylmalonate semialdehyde dehydrogenase (MMSAD1), EC 1.2.1.27
   2-Methyl-3-oxopropanoate + Coenzyme A + Nicotinamide adenine dinucleotide → CO2 + Nicotinamide adenine dinucleotide - reduced + Propanoyl-CoA  (cytosol)
   Genes: k141_129_31

18. L-threonine deaminase (THRD_L), EC 4.3.1.19
   L-Threonine → 2-Oxobutanoate + Ammonium  (cytosol)
   Genes: k141_107_93 or k141_50_130 or k141_58_148

19. 2-aceto-2-hydroxybutanoate synthase (ACHBS), EC 2.2.1.6
   2-Oxobutanoate + H+ + Pyruvate → (S)-2-Aceto-2-hydroxybutanoate + CO2  (cytosol)
   Genes: k141_107_93 or k141_58_128 or k141_83_88 or (k141_107_93 and k141_83_88)

20. Ketol-acid reductoisomerase (2-Acetolactate) (KARA2), EC 1.1.1.86
   (S)-2-Aceto-2-hydroxybutanoate + H+ + Nicotinamide adenine dinucleotide phosphate - reduced ⇌ (R)-2,3-Dihydroxy-3-methylpentanoate + Nicotinamide adenine dinucleotide phosphate  (cytosol)
   Genes: k141_94_4

21. Dihydroxy-acid dehydratase (2,3-dihydroxy-3-methylpentanoate) (DHAD2), EC 4.2.1.9
   (R)-2,3-Dihydroxy-3-methylpentanoate → (S)-3-Methyl-2-oxopentanoate + H2O  (cytosol)
   Genes: k141_107_92

22. Isoleucine biosynthesi step i (ilvg)
   2-Oxobutanoate + Hydroxy ethyl Thiamin diphosphate → (S)-2-Aceto-2-hydroxybutanoate + Thiamine diphosphate  (cytosol)
   Genes: k141_107_93